One subsystem of Path2Models BMID000000141372, a genome-scale metabolic model of Actinobacillus pleuropneumoniae serotype 5b (strain L20): 17 reactions and 13 genes.
The model assigns no subsystems; reactions are grouped by the KEGG pathway of their KEGG reaction, so a group may be only a fragment of its pathway. Arrows are two-way because the pipeline did not curate directions.

reaction | equation | compartment | EC | gene rule | PMID
3-Hydroxyisopentyl-CoA hydro-lyase | H2O + 3-methylbut-2-enoyl-CoA <=> 3-hydroxyisovaleryl-CoA | intracellular | 4.2.1.17 | APL_0888 | -
acetyl-CoA:propanoyl-CoA 2-C-acetyltransferase | CoA + 2-methylacetoacetyl-CoA(4-) <=> acetyl-CoA(4-) + propionyl-CoA(4-) | intracellular | 2.3.1.16, 2.3.1.9 | APL_0887 | -
(2S,3S)-3-Hydroxy-2-methylbutanoyl-CoA hydro-liase | H2O + 2-methylbut-2-enoyl-CoA <=> (2S,3S)-3-hydroxy-2-methylbutanoyl-CoA(4-) | intracellular | 4.2.1.17 | APL_0888 | -
(2S,3S)-3-hydroxy-2-methylbutanoyl-CoA:NAD+ oxidoreductase | H(+) + NADH(2-) + 2-methylacetoacetyl-CoA(4-) <=> (2S,3S)-3-hydroxy-2-methylbutanoyl-CoA(4-) + NAD(+) | intracellular | 1.1.1.178, 1.1.1.35 | APL_0888 | -
enzyme N6-(dihydrolipoyl)lysine:NAD+ oxidoreductase | H(+) + NADH(2-) + Enzyme N6-(lipoyl)lysine <=> dihydrolipoylprotein + NAD(+) | intracellular | 1.8.1.4 | APL_0771 or APL_0454 or APL_0455 or APL_0772 or APL_0773 | -
(S)-2-methylbutanoyl-CoA:enzyme N6-(dihydrolipoyl)lysine S-(2-methylbutanoyl)transferase | dihydrolipoylprotein + 2-methylbutanoyl-CoA <=> CoA + [Dihydrolipoyllysine-residue (2-methylpropanoyl)transferase] S-(2-methylbutanoyl)dihydrolipoyllysine | intracellular | 2.3.1.168 | APL_0771 | -
R07604 | H(+) + [Dihydrolipoyllysine-residue (2-methylpropanoyl)transferase] S-(2-methylbutanoyl)dihydrolipoyllysine + Thiamine diphosphate <=> 2-Methyl-1-hydroxybutyl-TPP + Enzyme N6-(lipoyl)lysine | intracellular | 1.2.4.4 | APL_0771 | -
R07603 | 2 H(+) + (S)-3-methyl-2-oxovalerate + Thiamine diphosphate <=> CO(2) + 2-Methyl-1-hydroxybutyl-TPP | intracellular | 1.2.4.4 | APL_0771 | -
3-Hydroxy-2-methylpropanoate:NAD+ oxidoreductase | 3-hydroxy-2-isobutyrate + NAD(+) <=> H(+) + NADH(2-) + (S)-methylmalonate semialdehyde | intracellular | 1.1.1.31, 1.1.1.35 | APL_0888 or APL_1197 or MetaCyc_GHV7_1213_MONOMER | -
L-3-amino-isobutanoate:2-oxoglutarate aminotransferase | 2-oxoglutarate + (S)-3-aminoisobutyric acid zwitterion <=> L-glutamate + (S)-methylmalonate semialdehyde | intracellular | 2.6.1.22 | MetaCyc_GHV7_2036_MONOMER | -
L-Valine:2-oxoglutarate aminotransferase | 3-methyl-2-oxobutanoate + L-glutamate <=> L-valine zwitterion + 2-oxoglutarate | intracellular | 2.6.1.42, 2.6.1.6 | APL_0072 or APL_1043 or MetaCyc_GHV7_77_MONOMER | -
L-Isoleucine:2-oxoglutarate aminotransferase | 2-oxoglutarate + L-isoleucine zwitterion <=> (S)-3-methyl-2-oxovalerate + L-glutamate | intracellular | 2.6.1.42, 2.6.1.67 | APL_0072 or MetaCyc_GHV7_77_MONOMER | -
L-Isoleucine:oxygen oxidoreductase (deaminating) | H2O + L-isoleucine zwitterion + dioxygen <=> NH4(+) + hydrogen peroxide + (S)-3-methyl-2-oxovalerate | intracellular | 1.4.3.2 | APL_0072 | -
L-leucine:NAD+ oxidoreductase (deaminating) | H(+) + NADH(2-) + NH4(+) + 4-methyl-2-oxopentanoate <=> L-leucine zwitterion + H2O + NAD(+) | intracellular | 1.4.1.9 | APL_0072 | -
L-Leucine:2-oxoglutarate aminotransferase | 4-methyl-2-oxopentanoate + L-glutamate <=> L-leucine zwitterion + 2-oxoglutarate | intracellular | 2.6.1.42, 2.6.1.6, 2.6.1.67 | APL_0072 or MetaCyc_GHV7_77_MONOMER | -
L-Valine:NAD+ oxidoreductase(deaminating) | H(+) + NADH(2-) + NH4(+) + 3-methyl-2-oxobutanoate <=> L-valine zwitterion + H2O + NAD(+) | intracellular | 1.4.1.23, 1.4.1.9 | APL_0072 or APL_1043 | -
(S)-3-Hydroxyisobutyryl-CoA hydro-lyase | H2O + methacrylyl-CoA <=> (S)-3-hydroxyisobutyryl-CoA | intracellular | 4.2.1.17 | APL_0888 | -

Subsystem: Valine, leucine and isoleucine degradation